bin58.mdl (vicru93/Community-scale-metabolic-modelling-in-AD): Exchange and demand reactions
Organism: an organism or community that the file does not name
66 reactions.

Boundary reactions, extracellular space, both ways: CO2; Thiamin; PPi; Acetaldehyde; NO; D-Methionine; O2; Glycine; H+; crotonobetaine; (R)-1,2-Propanediol; Enterobactin; Acetate; L-Methionine; Cd2+; L-Tryptophan; Butyro-betaine; Na+; BET; H2S; Nitrous oxide; Cl-; XAN; L-Leucine; Zn2+; Pyruvate; H2O; Molybdate; L-Methionine S-oxide; Fe2+; Mn2+; Tetrathionate; fe3; H2; Formate; L-Valine; ARSENOBETAINE; Sulfite; L-Isoleucine; Hg2+; Cu2+; Co2+; NH3; D-Serine; K+; D-Alanine; Folate; L-methionine R-oxide; L-Glutamine; Ethanol; Isocitrate; Phosphate; n-Butanol; tricarballylate; Oxalate; tungstate; Ca2+; L-Proline; D-Lactate; L-Serine; Mg; H2S2O3; Fe-enterochlin; Pb; BIOT.

Boundary reactions, cytosol, leaves the system: Biomass.